Pathway: Lysine degradation - Orientia tsutsugamushi Ikeda
KEGG pathway ott00310
Organism: Orientia tsutsugamushi Ikeda (Prokaryotes > Bacteria > Alphaproteobacteria > Orientia)
Derived from the reference map by orthology, which does not show that the pathway is active here.
Class: Metabolism > Amino acid metabolism

## Reactions
* [Dihydrolipoyllysine-residue succinyltransferase] S-glutaryldihydrolipoyllysine => Glutaryl-CoA. Glutaryl-CoA + Enzyme N6-(dihydrolipoyl)lysine <=> CoA + [Dihydrolipoyllysine-residue succinyltransferase] S-glutaryldihydrolipoyllysine (R02571, EC 2.3.1.61). Catalysed by 2-oxoglutarate dehydrogenase E2 component (dihydrolipoamide succinyltransferase): sucB (OTT_0629).
* Enzyme N6-(dihydrolipoyl)lysine => Enzyme N6-(lipoyl)lysine. Enzyme N6-(dihydrolipoyl)lysine + NAD+ <=> Enzyme N6-(lipoyl)lysine + NADH + H+ (R07618, EC 1.8.1.4). Catalysed by dihydrolipoyl dehydrogenase: pdhD (OTT_1546).
